Histidine metabolism in Thermaerobacter marianensis (strain ATCC 700841 / DSM 12885 / JCM 10246 / 7p75a)
Subsystem of Path2Models BMID000000140967, a genome-scale metabolic model of Thermaerobacter marianensis (strain ATCC 700841 / DSM 12885 / JCM 10246 / 7p75a). It holds 13 reactions and 19 genes.
The model assigns no subsystems; reactions are grouped by the KEGG pathway of their KEGG reaction, so a group may be only a fragment of its pathway. Arrows are two-way because the pipeline did not curate directions.

- NH4(+) + trans-urocanate <-> L-histidine zwitterion in the intracellular. L-histidine ammonia-lyase (urocanate-forming) (EC 4.3.1.3), encoded by Tmar_0137 or MetaCyc_GHKT_157_MONOMER.
- H2O + L-histidinal + NAD(+) <-> 2 H(+) + NADH(2-) + L-histidine zwitterion in the intracellular. L-histidinal:NAD+ oxidoreductase (EC 1.1.1.23), encoded by Tmar_0595 or MetaCyc_GHKT_625_MONOMER.
- H(+) + S-adenosyl-L-homocysteine + N(pros)-methyl-L-histidine <-> L-histidine zwitterion + S-adenosyl-L-methionine in the intracellular. S-adenosyl-L-methionine:L-histidine N-methyltransferase (EC 2.1.1.-), encoded by Tmar_0489.
- 2 H(+) + NADH(2-) + imidazole-4-acetate <-> imidazole-4-acetaldehyde + H2O + NAD(+) in the intracellular. Imidazole acetaldehyde:NAD+ oxidoreductase (EC 1.2.1.3), encoded by Tmar_1089 or MetaCyc_GHKT_1125_MONOMER.
- H(+) + NADH(2-) + L-histidinal <-> L-histidinol(1+) + NAD(+) in the intracellular. L-Histidinol:NAD+ oxidoreductase (EC 1.1.1.23), encoded by Tmar_0595 or MetaCyc_GHKT_625_MONOMER.
- L-histidinol(1+) + phosphate <-> L-histidinol phosphate(1-) + H2O in the intracellular. L-Histidinol-phosphate phosphohydrolase (EC 3.1.3.15), encoded by MetaCyc_GHKT_624_MONOMER.
- 3-(imidazol-4-yl)-2-oxopropyl phosphate(2-) + L-glutamate <-> L-histidinol phosphate(1-) + 2-oxoglutarate in the intracellular. 5-Amino-2-oxopentanoate:2-oxoglutarate aminotransferase (EC 2.6.1.9), encoded by MetaCyc_GHKT_625_MONOMER.
- ATP + 5-phosphoribosyl diphosphate <-> diphosphate(3-) + 1-(5-phospho-D-ribosyl)-ATP in the intracellular. 1-(5-phospho-D-ribosyl)-ATP:diphosphate phospho-alpha-D-ribosyl-transferase (EC 2.4.2.17), encoded by Tmar_0596 or Tmar_0597 or MetaCyc_GHKT_626_MONOMER.
- H(+) + diphosphate(3-) + 1-(5-phosphoribosyl)-5'-AMP <-> 1-(5-phospho-D-ribosyl)-ATP + H2O in the intracellular. Phosphoribosyl-ATP pyrophosphohydrolase (EC 3.6.1.31), encoded by Tmar_0590 or MetaCyc_GHKT_620_MONOMER.
- 3-(imidazol-4-yl)-2-oxopropyl phosphate(2-) + H2O <-> D-erythro-1-(imidazol-4-yl)glycerol 3-phosphate(2-) in the intracellular. D-erythro-1-(Imidazol-4-yl)glycerol 3-phosphate hydro-lyase (EC 4.2.1.19), encoded by Tmar_0594 or MetaCyc_GHKT_624_MONOMER.
- H(+) + D-erythro-1-(imidazol-4-yl)glycerol 3-phosphate(2-) + 5-amino-1-(5-phospho-D-ribosyl)imidazole-4-carboxamide(2-) + L-glutamate <-> 5-[(5-phospho-1-deoxy-D-ribulos-1-ylimino)methylamino]-1-(5-phospho-D-ribosyl)imidazole-4-carboxamide + L-glutamine zwitterion in the intracellular. R04558 (EC 2.4.2.-, 4.1.3.-), encoded by Tmar_0591 or Tmar_0593 or MetaCyc_GHKT_621_MONOMER.
- 1-(5-phospho-D-ribosyl)-5-[(5-phospho-D-ribosylamino)methylideneamino]imidazole-4-carboxamide(4-) <-> 5-[(5-phospho-1-deoxy-D-ribulos-1-ylimino)methylamino]-1-(5-phospho-D-ribosyl)imidazole-4-carboxamide in the intracellular. N-(5'-Phospho-D-ribosylformimino)-5-amino-1- (5''-phospho-D-ribosyl)-4-imidazolecarboxamide ketol-isomerase (EC 5.3.1.16), encoded by Tmar_0592 or MetaCyc_GHKT_622_MONOMER.
- 1-(5-phospho-D-ribosyl)-5-[(5-phospho-D-ribosylamino)methylideneamino]imidazole-4-carboxamide(4-) <-> 1-(5-phosphoribosyl)-5'-AMP + H2O in the intracellular. 1-(5-phospho-D-ribosyl)-AMP 1,6-hydrolase (EC 3.5.4.19), encoded by Tmar_0590 or MetaCyc_GHKT_620_MONOMER.

Genes: Tmar_0137, MetaCyc_GHKT_157_MONOMER, Tmar_1089, MetaCyc_GHKT_1125_MONOMER, Tmar_0596, Tmar_0597, MetaCyc_GHKT_626_MONOMER, Tmar_0595, MetaCyc_GHKT_625_MONOMER, Tmar_0594, MetaCyc_GHKT_624_MONOMER, Tmar_0592, MetaCyc_GHKT_622_MONOMER, Tmar_0590, MetaCyc_GHKT_620_MONOMER, Tmar_0591, Tmar_0593, MetaCyc_GHKT_621_MONOMER, Tmar_0489